formate assimilation into 5,10-methylenetetrahydrofolate in an organism or community that the file does not name
Subsystem of miBC2022_Anaerotardibacter_muris_CLA_AA_M13-draft (thh32/MiMiC2), a genome-scale metabolic model of an organism or community that the file does not name. It holds 3 reactions and 2 genes.

1. Formate:tetrahydrofolate ligase (ADP-forming), EC 6.3.4.3
   ATP + Formate + Tetrahydrofolate -> ADP + Phosphate + 10-Formyltetrahydrofolate  (cytosol)
   Genes: NODE_1_length_475860_cov_74.251346_343004_341340

2. 5,10-Methenyltetrahydrofolate 5-hydrolase(decyclizing), EC 3.5.4.9
   H2O + 5-10-Methenyltetrahydrofolate <-> H+ + 10-Formyltetrahydrofolate  (cytosol)
   Genes: NODE_1_length_475860_cov_74.251346_340695_339850

3. 5,10-methylenetetrahydrofolate:NADP+ oxidoreductase, EC 1.5.1.5
   NADP + 5-10-Methylenetetrahydrofolate <-> NADPH + 5-10-Methenyltetrahydrofolate  (cytosol)
   Genes: NODE_1_length_475860_cov_74.251346_340695_339850

Genes: NODE_1_length_475860_cov_74.251346_343004_341340, NODE_1_length_475860_cov_74.251346_340695_339850